# Microbial metabolism in diverse environments - Xanthomonas vasicola pv. vasculorum (part 1 of 2)
KEGG pathway xva01120
Organism: Xanthomonas vasicola pv. vasculorum (Prokaryotes > Bacteria > other Gammaproteobacteria > Xanthomonas)
The steps and any description are KEGG's general ones. This genome's genes are matched to them by orthology.
Class: Pathway map

Pentose phosphate pathway (Pentose phosphate cycle) (module M00004, complete in this genome)
Step 1: beta-D-Glucose 6-phosphate <=> D-Glucono-1,5-lactone 6-phosphate. beta-D-Glucose 6-phosphate + NADP+ <=> D-Glucono-1,5-lactone 6-phosphate + NADPH + H+ (R02736, EC 1.1.1.363, 1.1.1.49). Catalysed by glucose-6-phosphate 1-dehydrogenase: zwf (C7V42_11160), C7V42_20865. Alternatively: beta-D-Glucose 6-phosphate + NAD+ <=> D-Glucono-1,5-lactone 6-phosphate + NADH + H+ (R10907, EC 1.1.1.363). Catalysed by glucose-6-phosphate 1-dehydrogenase: zwf, C7V42_20865.
Step 2: D-Glucono-1,5-lactone 6-phosphate <=> 6-Phospho-D-gluconate. D-Glucono-1,5-lactone 6-phosphate + H2O <=> 6-Phospho-D-gluconate (R02035, EC 3.1.1.31). Catalysed by 6-phosphogluconolactonase: pgl (C7V42_11150).
Step 3: 6-Phospho-D-gluconate <=> D-Ribulose 5-phosphate. 6-Phospho-D-gluconate + NADP+ <=> D-Ribulose 5-phosphate + CO2 + NADPH + H+ (R01528, EC 1.1.1.44). Catalysed by 6-phosphogluconate dehydrogenase: gnd (C7V42_03710). Alternatively: 6-Phospho-D-gluconate + NAD+ <=> D-Ribulose 5-phosphate + CO2 + NADH + H+ (R10221, EC 1.1.1.343). Catalysed by 6-phosphogluconate dehydrogenase: gnd.
Step 4: D-Ribulose 5-phosphate <=> D-Xylulose 5-phosphate (R01529, EC 5.1.3.1). Catalysed by ribulose-phosphate 3-epimerase: C7V42_02465.
Step 5: From the product of step 3: D-Ribulose 5-phosphate <=> D-Ribose 5-phosphate. D-Ribose 5-phosphate <=> D-Ribulose 5-phosphate (R01056, EC 5.3.1.6). Catalysed by ribose 5-phosphate isomerase A: C7V42_17575; ribose 5-phosphate isomerase B: C7V42_00630.
Step 6: D-Ribose 5-phosphate + D-Xylulose 5-phosphate <=> Sedoheptulose 7-phosphate + D-Glyceraldehyde 3-phosphate. Sedoheptulose 7-phosphate + D-Glyceraldehyde 3-phosphate <=> D-Ribose 5-phosphate + D-Xylulose 5-phosphate (R01641, EC 2.2.1.1). Catalysed by transketolase: tkt (C7V42_17375).
Step 7: Sedoheptulose 7-phosphate + D-Glyceraldehyde 3-phosphate <=> D-Erythrose 4-phosphate + D-Fructose 6-phosphate (R08575, EC 2.2.1.2). Catalysed by transaldolase: C7V42_04890.
Step 8: D-Erythrose 4-phosphate + D-Xylulose 5-phosphate <=> D-Fructose 6-phosphate + D-Glyceraldehyde 3-phosphate. D-Fructose 6-phosphate + D-Glyceraldehyde 3-phosphate <=> D-Erythrose 4-phosphate + D-Xylulose 5-phosphate (R01067, EC 2.2.1.1). Catalysed by transketolase: tkt.
Step 9: D-Fructose 6-phosphate <=> alpha-D-Glucose 6-phosphate. alpha-D-Glucose 6-phosphate <=> D-Fructose 6-phosphate (R13199, EC 5.3.1.9). Catalysed by glucose-6-phosphate isomerase: C7V42_13015.
Step 10: alpha-D-Glucose 6-phosphate <=> beta-D-Glucose 6-phosphate (R02739, EC 5.1.3.15, 5.3.1.9). Catalysed by glucose-6-phosphate 1-epimerase: C7V42_21905; glucose-6-phosphate isomerase: C7V42_13015.

Methylcitrate cycle (module M00982, complete in this genome)
Step 1: Oxaloacetate + Propanoyl-CoA <=> 2-Methylcitrate. 2-Methylcitrate + CoA <=> Propanoyl-CoA + Oxaloacetate + H2O (R00931, EC 2.3.3.5). Catalysed by 2-methylcitrate synthase: C7V42_06005.
Step 2: 2-Methylcitrate <=> 2-Methyl-trans-aconitate. 2-Methylcitrate <=> 2-Methyl-trans-aconitate + H2O (R11263, EC 4.2.1.117). Catalysed by 2-methylcitrate dehydratase (2-methyl-trans-aconitate forming): acnD (C7V42_06010).
Step 3: 2-Methyl-trans-aconitate <=> (Z)-But-2-ene-1,2,3-tricarboxylate (R11264, EC 5.3.3.-). Catalysed by 2-methylaconitate isomerase: prpF (C7V42_06020).
Step 4: (Z)-But-2-ene-1,2,3-tricarboxylate <=> (2S,3R)-3-Hydroxybutane-1,2,3-tricarboxylate. (2S,3R)-3-Hydroxybutane-1,2,3-tricarboxylate <=> (Z)-But-2-ene-1,2,3-tricarboxylate + H2O (R04425, EC 4.2.1.99). Catalysed by aconitate hydratase 2 / 2-methylisocitrate dehydratase: acnB (C7V42_12545); aconitate hydratase A / 2-methylisocitrate dehydratase: acnA (C7V42_12560).
Step 5: (2S,3R)-3-Hydroxybutane-1,2,3-tricarboxylate <=> Succinate. (2S,3R)-3-Hydroxybutane-1,2,3-tricarboxylate <=> Pyruvate + Succinate (R00409, EC 4.1.3.30). Catalysed by isocitrate/methylisocitrate lyase: C7V42_01135; methylisocitrate lyase: C7V42_05995.
Step 6: Succinate <=> Fumarate. Quinone + Succinate <=> Hydroquinone + Fumarate (R02164, EC 1.3.5.1). Catalysed by succinate dehydrogenase flavoprotein subunit: C7V42_11195; succinate dehydrogenase iron-sulfur subunit: C7V42_11205; succinate dehydrogenase cytochrome b subunit: sdhC (C7V42_11185); succinate dehydrogenase membrane anchor subunit: sdhD (C7V42_11190).
Step 7: Fumarate <=> (S)-Malate. (S)-Malate <=> Fumarate + H2O (R01082, EC 4.2.1.2). Catalysed by fumarate hydratase, class I: C7V42_07970; fumarate hydratase, class II: aspA (C7V42_08350).
Step 8: (S)-Malate <=> Oxaloacetate. (S)-Malate + NAD+ <=> Oxaloacetate + NADH + H+ (R00342, EC 1.1.1.37). Catalysed by malate dehydrogenase: C7V42_05445.

Entner-Doudoroff pathway, glucose-6P => glyceraldehyde-3P + pyruvate (module M00008, complete in this genome)
Step 1: beta-D-Glucose 6-phosphate <=> D-Glucono-1,5-lactone 6-phosphate. Reaction R02736 (zwf, C7V42_20865), as in step 1 of module M00004.
Step 2: D-Glucono-1,5-lactone 6-phosphate <=> 6-Phospho-D-gluconate. Reaction R02035 (pgl), as in step 2 of module M00004.
Step 3: 6-Phospho-D-gluconate <=> 2-Dehydro-3-deoxy-6-phospho-D-gluconate. 6-Phospho-D-gluconate <=> 2-Dehydro-3-deoxy-6-phospho-D-gluconate + H2O (R02036, EC 4.2.1.12). Catalysed by phosphogluconate dehydratase: C7V42_11145.
Step 4: 2-Dehydro-3-deoxy-6-phospho-D-gluconate <=> D-Glyceraldehyde 3-phosphate + Pyruvate (R05605, EC 4.1.2.14). Catalysed by 2-dehydro-3-deoxyphosphogluconate aldolase / (4S)-4-hydroxy-2-oxoglutarate aldolase: C7V42_11140.

Assimilatory sulfate reduction, sulfate => H2S (module M00176, complete in this genome)
Step 1: Sulfate <=> Adenylyl sulfate. ATP + Sulfate <=> Diphosphate + Adenylyl sulfate (R00529, EC 2.7.7.4). Catalysed by bifunctional enzyme CysN/CysC: C7V42_17130; sulfate adenylyltransferase subunit 2: C7V42_17135.
Step 2: Adenylyl sulfate <=> 3'-Phosphoadenylyl sulfate. ATP + Adenylyl sulfate <=> ADP + 3'-Phosphoadenylyl sulfate (R00509, EC 2.7.1.25). Catalysed by bifunctional enzyme CysN/CysC: C7V42_17130.
Step 3: 3'-Phosphoadenylyl sulfate <=> Sulfite. Thioredoxin + 3'-Phosphoadenylyl sulfate <=> Thioredoxin disulfide + Sulfite + Adenosine 3',5'-bisphosphate (R02021, EC 1.8.4.8). Catalysed by phosphoadenosine phosphosulfate reductase: C7V42_17150.
Step 4: Sulfite <=> Hydrogen sulfide. Hydrogen sulfide + 3 NADP+ + 3 H2O <=> Sulfite + 3 NADPH + 3 H+ (R00858, EC 1.8.1.2). Catalysed by sulfite reductase (NADPH) flavoprotein alpha-component: C7V42_15050, C7V42_17140, C7V42_20620; sulfite reductase (NADPH) hemoprotein beta-component: C7V42_17145.

Reductive pentose phosphate cycle (Calvin cycle) (module M00165, partly present)
Step 1: CO2 + D-Ribulose 1,5-bisphosphate <=> 3-Phospho-D-glycerate. Reaction R00024. No gene is listed for this step.
Step 2: 3-Phospho-D-glycerate <=> 3-Phospho-D-glyceroyl phosphate. ATP + 3-Phospho-D-glycerate <=> ADP + 3-Phospho-D-glyceroyl phosphate (R01512, EC 2.7.2.3). Catalysed by phosphoglycerate kinase: pgk (C7V42_17240).
Step 3: 3-Phospho-D-glyceroyl phosphate <=> D-Glyceraldehyde 3-phosphate. D-Glyceraldehyde 3-phosphate + Orthophosphate + NAD+ <=> 3-Phospho-D-glyceroyl phosphate + NADH + H+ (R01061, EC 1.2.1.12). Catalysed by glyceraldehyde 3-phosphate dehydrogenase (phosphorylating): gap (C7V42_17265).
Step 4: D-Glyceraldehyde 3-phosphate <=> Glycerone phosphate (R01015, EC 5.3.1.1). Catalysed by triosephosphate isomerase (TIM): C7V42_13765.
Step 5: D-Glyceraldehyde 3-phosphate + Glycerone phosphate <=> D-Fructose 1,6-bisphosphate. D-Fructose 1,6-bisphosphate <=> Glycerone phosphate + D-Glyceraldehyde 3-phosphate (R01068, EC 4.1.2.13). Catalysed by fructose-bisphosphate aldolase, class I: C7V42_17220.
Step 6: D-Fructose 1,6-bisphosphate <=> D-Fructose 6-phosphate. D-Fructose 1,6-bisphosphate + H2O <=> D-Fructose 6-phosphate + Orthophosphate (R00762, EC 3.1.3.11). Catalysed by fructose-1,6-bisphosphatase I: C7V42_00370.
Step 7: D-Fructose 6-phosphate + D-Glyceraldehyde 3-phosphate <=> D-Erythrose 4-phosphate + D-Xylulose 5-phosphate. Reaction R01067 (tkt), as in step 8 of module M00004.
Step 8: D-Erythrose 4-phosphate + Glycerone phosphate <=> Sedoheptulose 1,7-bisphosphate. Sedoheptulose 1,7-bisphosphate <=> Glycerone phosphate + D-Erythrose 4-phosphate (R01829, EC 4.1.2.13). Catalysed by fructose-bisphosphate aldolase, class I: C7V42_17220.
Step 9: From the product of step 7: D-Erythrose 4-phosphate + D-Fructose 6-phosphate <=> Sedoheptulose 7-phosphate + D-Glyceraldehyde 3-phosphate. Reaction R08575 (C7V42_04890), as in step 7 of module M00004.
Step 10: From the product of step 8: Sedoheptulose 1,7-bisphosphate <=> Sedoheptulose 7-phosphate. Reaction R01845. No gene is listed for this step.
Step 11: Sedoheptulose 7-phosphate + D-Glyceraldehyde 3-phosphate <=> D-Ribose 5-phosphate + D-Xylulose 5-phosphate. Reaction R01641 (tkt), as in step 6 of module M00004.
Step 12: D-Ribose 5-phosphate <=> D-Ribulose 5-phosphate. Reaction R01056 (C7V42_17575, C7V42_00630), as in step 5 of module M00004.
Step 13: From the product of step 11: D-Xylulose 5-phosphate <=> D-Ribulose 5-phosphate. Reaction R01529 (C7V42_02465), as in step 4 of module M00004.
Step 14: D-Ribulose 5-phosphate <=> D-Ribulose 1,5-bisphosphate. Reaction R01523. No gene is listed for this step.

Reductive citrate cycle (Arnon-Buchanan cycle) (module M00173, partly present)
Step 1: Acetyl-CoA <=> Pyruvate. Reaction R01196 or R10866. No gene is listed for this step.
Step 2: Pyruvate <=> Phosphoenolpyruvate. ATP + Pyruvate + H2O <=> AMP + Phosphoenolpyruvate + Orthophosphate (R00199, EC 2.7.9.2). Catalysed by pyruvate, water dikinase: C7V42_11000.
Step 3: Phosphoenolpyruvate <=> Oxaloacetate. Orthophosphate + Oxaloacetate <=> H2O + Phosphoenolpyruvate + CO2 (R00345, EC 4.1.1.31). Catalysed by phosphoenolpyruvate carboxylase: C7V42_04480.
Step 4: Oxaloacetate <=> (S)-Malate. Reaction R00342 (C7V42_05445), as in step 8 of module M00982.
Step 5: (S)-Malate <=> Fumarate. Reaction R01082 (C7V42_07970, aspA), as in step 7 of module M00982.
Step 6: Fumarate <=> Succinate. Reaction R02164 (C7V42_11195, C7V42_11205, sdhC, sdhD), as in step 6 of module M00982.
Step 7: Succinate <=> Succinyl-CoA. ATP + Succinate + CoA <=> ADP + Orthophosphate + Succinyl-CoA (R00405, EC 6.2.1.5). Catalysed by succinyl-CoA synthetase alpha subunit: C7V42_16550; succinyl-CoA synthetase beta subunit: C7V42_16555.
Step 8: Succinyl-CoA <=> 2-Oxoglutarate. Reaction R01197. No gene is listed for this step.
Step 9: 2-Oxoglutarate <=> Isocitrate. Isocitrate + NADP+ <=> 2-Oxoglutarate + CO2 + NADPH + H+ (R00267, EC 1.1.1.42). Catalysed by isocitrate dehydrogenase: C7V42_19710.
Step 10: Isocitrate <=> cis-Aconitate. Isocitrate <=> cis-Aconitate + H2O (R01900, EC 4.2.1.3). Catalysed by aconitate hydratase 2 / 2-methylisocitrate dehydratase: acnB; aconitate hydratase A / 2-methylisocitrate dehydratase: acnA.
Step 11: cis-Aconitate <=> Citrate. Citrate <=> cis-Aconitate + H2O (R01325, EC 4.2.1.3). Catalysed by aconitate hydratase 2 / 2-methylisocitrate dehydratase: acnB; aconitate hydratase A / 2-methylisocitrate dehydratase: acnA.
Step 12: Citrate <=> (3S)-Citryl-CoA. Reaction R01322. No gene is listed for this step.
Step 13: (3S)-Citryl-CoA <=> Oxaloacetate + Acetyl-CoA. Reaction R00354. No gene is listed for this step.

Galacturonate degradation, bacteria, galacturonate => pyruvate + glyceraldehyde-3P (module M00631, partly present)
Step 1: D-Galacturonate <=> D-Tagaturonate (R01983, EC 5.3.1.12). Catalysed by glucuronate isomerase: C7V42_21705.
Step 2: D-Tagaturonate <=> D-Altronate. Reaction R02555. No gene is listed for this step.
Step 3: D-Altronate <=> 2-Dehydro-3-deoxy-D-gluconate. Reaction R01540. No gene is listed for this step.
Step 4: 2-Dehydro-3-deoxy-D-gluconate <=> 2-Dehydro-3-deoxy-6-phospho-D-gluconate. ATP + 2-Dehydro-3-deoxy-D-gluconate <=> ADP + 2-Dehydro-3-deoxy-6-phospho-D-gluconate (R01541, EC 2.7.1.45). Catalysed by 2-dehydro-3-deoxygluconokinase: C7V42_00460.
Step 5: 2-Dehydro-3-deoxy-6-phospho-D-gluconate <=> Pyruvate + D-Glyceraldehyde 3-phosphate. Reaction R05605 (C7V42_11140), as in step 4 of module M00008.

Further reactions
Acetyl-CoA <=> Malonyl-CoA. ATP + Acetyl-CoA + HCO3- <=> ADP + Orthophosphate + Malonyl-CoA (R00742, EC 6.4.1.2). Catalysed by acetyl-CoA carboxylase, biotin carboxylase subunit: accC (C7V42_02745); acetyl-CoA carboxylase carboxyl transferase subunit alpha: C7V42_07635; acetyl-CoA carboxylase carboxyl transferase subunit beta: C7V42_13820; acetyl-CoA carboxylase biotin carboxyl carrier protein: C7V42_02755.
3-Hydroxypropionyl-CoA <=> Propenoyl-CoA. 3-Hydroxypropionyl-CoA <=> Propenoyl-CoA + H2O (R03045, EC 4.2.1.17). Catalysed by 3-hydroxyacyl-CoA dehydrogenase / enoyl-CoA hydratase / 3-hydroxybutyryl-CoA epimerase: C7V42_07140.
Crotonoyl-CoA <=> (S)-3-Hydroxybutanoyl-CoA. (S)-3-Hydroxybutanoyl-CoA <=> Crotonoyl-CoA + H2O (R03026, EC 4.2.1.17). Catalysed by 3-hydroxyacyl-CoA dehydrogenase / enoyl-CoA hydratase / 3-hydroxybutyryl-CoA epimerase: C7V42_07140.
(S)-3-Hydroxybutanoyl-CoA <=> Acetoacetyl-CoA. (S)-3-Hydroxybutanoyl-CoA + NAD+ <=> Acetoacetyl-CoA + NADH + H+ (R01975, EC 1.1.1.35). Catalysed by 3-hydroxyacyl-CoA dehydrogenase / enoyl-CoA hydratase / 3-hydroxybutyryl-CoA epimerase: C7V42_07140; 3-hydroxyacyl-CoA dehydrogenase: C7V42_11875.
Acetoacetyl-CoA <=> Acetyl-CoA. 2 Acetyl-CoA <=> CoA + Acetoacetyl-CoA (R00238, EC 2.3.1.16, 2.3.1.9). Catalysed by acetyl-CoA C-acetyltransferase: C7V42_00885, C7V42_07305; acetyl-CoA acyltransferase: C7V42_11880.
2-Hydroxy-2,4-pentadienoate <=> 4-Hydroxy-2-oxopentanoate. 2-Hydroxy-2,4-pentadienoate + H2O <=> 4-Hydroxy-2-oxopentanoate (R02601, EC 4.2.1.80). Catalysed by 2-keto-4-pentenoate hydratase: C7V42_00590.
Acetoacetyl-CoA <=> (R)-3-Hydroxybutanoyl-CoA. (R)-3-Hydroxybutanoyl-CoA + NADP+ <=> Acetoacetyl-CoA + NADPH + H+ (R01977, EC 1.1.1.36). Catalysed by acetoacetyl-CoA reductase: C7V42_10160, C7V42_18030.
Oxaloacetate + Acetyl-CoA <=> Citrate. Citrate + CoA <=> Acetyl-CoA + H2O + Oxaloacetate (R00351, EC 2.3.3.1, 2.3.3.5). Catalysed by citrate synthase: gltA (C7V42_17455); 2-methylcitrate synthase: C7V42_06005.
Isocitrate <=> Oxalosuccinate. Isocitrate + NADP+ <=> Oxalosuccinate + NADPH + H+ (R01899, EC 1.1.1.42). Catalysed by isocitrate dehydrogenase: C7V42_19710.
Oxalosuccinate <=> 2-Oxoglutarate. Oxalosuccinate <=> 2-Oxoglutarate + CO2 (R00268, EC 1.1.1.42). Catalysed by isocitrate dehydrogenase: C7V42_19710.
2-Oxoglutarate <=> L-Glutamate. L-Glutamate + NADP+ + H2O <=> 2-Oxoglutarate + Ammonia + NADPH + H+ (R00248, EC 1.4.1.13). Catalysed by glutamate synthase (NADPH) large chain: C7V42_00175; glutamate synthase (NADPH) small chain: C7V42_00170.
5-Aminopentanoate <=> 5-Oxopentanoate. 5-Aminopentanoate + 2-Oxoglutarate <=> 5-Oxopentanoate + L-Glutamate (R02274, EC 2.6.1.48). Catalysed by 4-aminobutyrate aminotransferase / (S)-3-amino-2-methylpropionate transaminase / 5-aminovalerate transaminase: C7V42_21075.
5-Oxopentanoate <=> Glutarate. 5-Oxopentanoate + NAD+ + H2O <=> Glutarate + NADH + H+ (R02401, EC 1.2.1.20). Catalysed by succinate-semialdehyde dehydrogenase / glutarate-semialdehyde dehydrogenase: C7V42_09930.
Glutaryl-CoA <=> Crotonoyl-CoA. Glutaryl-CoA + Electron-transferring flavoprotein <=> Crotonoyl-CoA + Reduced electron-transferring flavoprotein + CO2 (R02488, EC 1.3.8.6). Catalysed by glutaryl-CoA dehydrogenase: C7V42_08035.
L-Lysine <=> D-Lysine (R00460, EC 5.1.1.10). Catalysed by amino-acid racemase: C7V42_12935.
L-2-Aminoadipate 6-semialdehyde <=> L-2-Aminoadipate (R13037). Catalysed by L-aminoadipate-semialdehyde dehydrogenase: C7V42_12900.
2-Oxoadipate <=> (R)-2-Hydroxyglutarate. 2-Oxoadipate + Oxygen <=> (R)-2-Hydroxyglutarate + CO2 (R13011, EC 1.13.11.93). Catalysed by 2-oxoadipate dioxygenase/decarboxylase: C7V42_19810.
Glycine <=> L-Serine. 5,10-Methylenetetrahydrofolate + Glycine + H2O <=> Tetrahydrofolate + L-Serine (R00945, EC 2.1.2.1). Catalysed by glycine hydroxymethyltransferase: glyA (C7V42_04135).
Hydroxypyruvate <=> D-Glycerate. D-Glycerate + NAD+ <=> Hydroxypyruvate + NADH + H+ (R01388, EC 1.1.1.81). Catalysed by glyoxylate/hydroxypyruvate/2-ketogluconate reductase: C7V42_13880.
D-Glycerate <=> 2-Phospho-D-glycerate. D-Glycerate + ATP <=> 2-Phospho-D-glycerate + ADP (R08572, EC 2.7.1.165). Catalysed by glycerate 2-kinase: C7V42_22260.
2-Phospho-D-glycerate <=> Phosphoenolpyruvate. 2-Phospho-D-glycerate <=> Phosphoenolpyruvate + H2O (R00658, EC 4.2.1.11). Catalysed by enolase 1/2/3: C7V42_13390.
trans-Cinnamate <=> cis-3-(3-Carboxyethenyl)-3,5-cyclohexadiene-1,2-diol. trans-Cinnamate + Oxygen + NADH + H+ <=> cis-3-(3-Carboxyethenyl)-3,5-cyclohexadiene-1,2-diol + NAD+ (R06783, EC 1.14.12.19). Catalysed by 3-phenylpropionate/trans-cinnamate dioxygenase ferredoxin component: C7V42_15010.
p-Tolualdehyde <=> Toluate. p-Tolualdehyde + NADP+ + H2O <=> Toluate + NADPH + H+ (R05289, EC 1.2.1.28). Catalysed by benzaldehyde dehydrogenase (NAD): C7V42_01750.
2-Methylbenzaldehyde <=> o-Toluate. 2-Methylbenzaldehyde + NADP+ + H2O <=> o-Toluate + NADPH + H+ (R05663, EC 1.2.1.28). Catalysed by benzaldehyde dehydrogenase (NAD): C7V42_01750.
3-Methylbenzaldehyde <=> m-Methylbenzoate. 3-Methylbenzaldehyde + NADP+ + H2O <=> m-Methylbenzoate + NADPH + H+ (R05664, EC 1.2.1.28). Catalysed by benzaldehyde dehydrogenase (NAD): C7V42_01750.
5-Carboxy-2-pentenoyl-CoA <=> (3S)-3-Hydroxyadipyl-CoA. 5-Carboxy-2-pentenoyl-CoA + H2O <=> (3S)-3-Hydroxyadipyl-CoA (R06942, EC 4.2.1.17). Catalysed by 3-hydroxyacyl-CoA dehydrogenase / enoyl-CoA hydratase / 3-hydroxybutyryl-CoA epimerase: C7V42_07140.
(3S)-3-Hydroxyadipyl-CoA <=> 3-Oxoadipyl-CoA. (3S)-3-Hydroxyadipyl-CoA + NAD+ <=> 3-Oxoadipyl-CoA + NADH + H+ (R06941, EC 1.1.1.35). Catalysed by 3-hydroxyacyl-CoA dehydrogenase / enoyl-CoA hydratase / 3-hydroxybutyryl-CoA epimerase: C7V42_07140.
3-Oxoadipyl-CoA <=> Succinyl-CoA. Succinyl-CoA + Acetyl-CoA <=> CoA + 3-Oxoadipyl-CoA (R00829, EC 2.3.1.16, 2.3.1.174). Catalysed by acetyl-CoA acyltransferase: C7V42_11880; 3-oxoadipyl-CoA thiolase: pcaF (C7V42_01810).
Acetate <=> Acetyl-CoA. ATP + Acetate + CoA <=> AMP + Diphosphate + Acetyl-CoA (R00235, EC 6.2.1.1). Catalysed by acetyl-CoA synthetase: acs (C7V42_21310).
10-Formyltetrahydrofolate <=> 5,10-Methenyltetrahydrofolate. 5,10-Methenyltetrahydrofolate + H2O <=> 10-Formyltetrahydrofolate + H+ (R01655, EC 3.5.4.9). Catalysed by methylenetetrahydrofolate dehydrogenase (NADP+) / methenyltetrahydrofolate cyclohydrolase: C7V42_10725.
5,10-Methenyltetrahydrofolate <=> 5,10-Methylenetetrahydrofolate. 5,10-Methylenetetrahydrofolate + NADP+ <=> 5,10-Methenyltetrahydrofolate + NADPH (R01220, EC 1.5.1.5). Catalysed by methylenetetrahydrofolate dehydrogenase (NADP+) / methenyltetrahydrofolate cyclohydrolase: C7V42_10725.
5,10-Methylenetetrahydrofolate <=> 5-Methyltetrahydrofolate. 5-Methyltetrahydrofolate + NAD+ <=> 5,10-Methylenetetrahydrofolate + NADH + H+ (R07168, EC 1.5.1.54). Catalysed by methylenetetrahydrofolate reductase (NADH): C7V42_01575, metF (C7V42_04405).
(2R)-3-Sulfolactate <=> 3-Sulfopyruvate. (2R)-3-Sulfolactate + NAD+ <=> 3-Sulfopyruvate + NADH + H+ (R07136, EC 1.1.1.37). Catalysed by malate dehydrogenase: C7V42_05445.
D-Galactonate <=> 2-Dehydro-3-deoxy-D-galactonate. D-Galactonate <=> 2-Dehydro-3-deoxy-D-galactonate + H2O (R03033, EC 4.2.1.6). Catalysed by galactonate dehydratase: C7V42_13160.
L-Aspartate <=> 4-Phospho-L-aspartate. ATP + L-Aspartate <=> ADP + 4-Phospho-L-aspartate (R00480, EC 2.7.2.4). Catalysed by bifunctional aspartokinase / homoserine dehydrogenase 1: C7V42_12875; bifunctional diaminopimelate decarboxylase / aspartate kinase: lysA (C7V42_14855).
4-Phospho-L-aspartate <=> L-Aspartate 4-semialdehyde. L-Aspartate 4-semialdehyde + Orthophosphate + NADP+ <=> 4-Phospho-L-aspartate + NADPH + H+ (R02291, EC 1.2.1.11). Catalysed by aspartate-semialdehyde dehydrogenase: C7V42_13875.
3-Oxopropanoate <=> Acetyl-CoA. 3-Oxopropanoate + CoA + NAD+ <=> Acetyl-CoA + CO2 + NADH + H+ (R00705, EC 1.2.1.18, 1.2.1.27). Catalysed by malonate-semialdehyde dehydrogenase (acetylating) / methylmalonate-semialdehyde dehydrogenase: mmsA (C7V42_07100).
3-Oxopropanoate <=> Acetyl-CoA. 3-Oxopropanoate + CoA + NADP+ <=> Acetyl-CoA + CO2 + NADPH + H+ (R00706, EC 1.2.1.18). Catalysed by malonate-semialdehyde dehydrogenase (acetylating) / methylmalonate-semialdehyde dehydrogenase: mmsA.
D-Fructose 6-phosphate <=> D-Fructose 1,6-bisphosphate. ATP + D-Fructose 6-phosphate <=> ADP + D-Fructose 1,6-bisphosphate (R00756, EC 2.7.1.11). Catalysed by ATP-dependent phosphofructokinase / diphosphate-dependent phosphofructokinase: C7V42_17715.
(S)-Malate <=> Pyruvate + CO2. (S)-Malate + NADP+ <=> Pyruvate + CO2 + NADPH + H+ (R00216, EC 1.1.1.40). Catalysed by malate dehydrogenase (oxaloacetate-decarboxylating)(NADP+): C7V42_17935.
2-Oxo-2,3-dihydrofuran-5-acetate <=> 3-Oxoadipate. 2-Oxo-2,3-dihydrofuran-5-acetate + H2O <=> 3-Oxoadipate (R02991, EC 3.1.1.24). Catalysed by 3-oxoadipate enol-lactonase: pcaD (C7V42_01830).
3-(Methylthio)propanoyl-CoA <=> 3-(Methylthio)acryloyl-CoA. 3-(Methylthio)propanoyl-CoA + Acceptor <=> 3-(Methylthio)acryloyl-CoA + Reduced acceptor (R11130, EC 1.3.99.41). Catalysed by 3-(methylsulfanyl)propanoyl-CoA dehydrogenase: C7V42_09355.
Benzaldehyde <=> Benzoate. Benzaldehyde + NAD+ + H2O <=> Benzoate + NADH + H+ (R01419, EC 1.2.1.28). Catalysed by benzaldehyde dehydrogenase (NAD): C7V42_01750.
Glycolate <=> Glyoxylate. Glycolate + NADP+ <=> Glyoxylate + NADPH + H+ (R00465, EC 1.1.1.79). Catalysed by glyoxylate/hydroxypyruvate/2-ketogluconate reductase: C7V42_13880.
Fumarate + Acetoacetate <=> 4-Fumarylacetoacetate. Acetoacetate + Fumarate <=> 4-Fumarylacetoacetate + H2O (R01364, EC 3.7.1.2). Catalysed by fumarylacetoacetate (FAA) hydrolase: C7V42_18515.
(S)-Malate <=> Glyoxylate. (S)-Malate + CoA <=> Acetyl-CoA + H2O + Glyoxylate (R00472, EC 2.3.3.9). Catalysed by malate synthase: C7V42_01130.
Pyruvate <=> Phosphoenolpyruvate. ATP + Pyruvate <=> ADP + Phosphoenolpyruvate (R00200, EC 2.7.1.40). Catalysed by pyruvate kinase: pyk (C7V42_17230).
Phosphoenolpyruvate <=> 3-Phosphonopyruvate (R00661, EC 5.4.2.9). Catalysed by phosphoenolpyruvate phosphomutase: aepX (C7V42_03530).
3-Phosphonopyruvate <=> Phosphonoacetaldehyde. 3-Phosphonopyruvate <=> Phosphonoacetaldehyde + CO2 (R04053, EC 4.1.1.82). Catalysed by phosphonopyruvate decarboxylase: aepY (C7V42_03525).
Phosphonoacetaldehyde <=> Phosphonoacetate. Phosphonoacetaldehyde + NAD+ + H2O <=> Phosphonoacetate + NADH + H+ (R04251, EC 1.2.1.-). Catalysed by phosphonoacetaldehyde dehydrogenase: phnY (C7V42_03505).
Pyruvate <=> Acetyl-CoA. Pyruvate + CoA + NAD+ <=> Acetyl-CoA + CO2 + NADH + H+ (R00209, EC 1.2.1.104). Catalysed by pyruvate dehydrogenase E1 component: aceE (C7V42_03015); dihydrolipoyl dehydrogenase: lpdA (C7V42_08295), lpdA (C7V42_18750); pyruvate dehydrogenase E2 component (dihydrolipoyllysine-residue acetyltransferase): C7V42_18760.
Pyruvate + Succinate semialdehyde <=> 2,4-Dihydroxyhept-2-enedioate. Succinate semialdehyde + Pyruvate <=> 2,4-Dihydroxyhept-2-enedioate (R01647, EC 4.1.2.52). Catalysed by 4-hydroxy-2-oxoheptanedioate aldolase: C7V42_16315.
Succinate semialdehyde <=> Succinate. Succinate semialdehyde + NAD+ + H2O <=> Succinate + NADH + H+ (R00713, EC 1.2.1.16). Catalysed by succinate-semialdehyde dehydrogenase / glutarate-semialdehyde dehydrogenase: C7V42_09930.
Succinate semialdehyde <=> Succinate. Succinate semialdehyde + NADP+ + H2O <=> Succinate + NADPH + H+ (R00714, EC 1.2.1.16, 1.2.1.79). Catalysed by succinate-semialdehyde dehydrogenase / glutarate-semialdehyde dehydrogenase: C7V42_09930.
L-Glutamate <=> L-Glutamine. 2 L-Glutamate + NADP+ <=> L-Glutamine + 2-Oxoglutarate + NADPH + H+ (R00114, EC 1.4.1.13). Catalysed by glutamate synthase (NADPH) large chain: C7V42_00175; glutamate synthase (NADPH) small chain: C7V42_00170.
L-Glutamate <=> 2-Oxoglutarate. L-Glutamate + NAD+ + H2O <=> 2-Oxoglutarate + Ammonia + NADH + H+ (R00243, EC 1.4.1.2). Catalysed by glutamate dehydrogenase: C7V42_09790.
2-Oxoglutarate <=> Succinyl-CoA. 2-Oxoglutarate + CoA + NAD+ <=> Succinyl-CoA + CO2 + NADH + H+ (R08549, EC 1.2.1.105). Catalysed by 2-oxoglutarate dehydrogenase E1 component: sucA (C7V42_08305); dihydrolipoyl dehydrogenase: lpdA; 2-oxoglutarate dehydrogenase E2 component (dihydrolipoamide succinyltransferase): sucB (C7V42_08300).
4-Aminobutanoate <=> Succinate semialdehyde. 4-Aminobutanoate + 2-Oxoglutarate <=> Succinate semialdehyde + L-Glutamate (R01648, EC 2.6.1.19). Catalysed by 4-aminobutyrate aminotransferase / (S)-3-amino-2-methylpropionate transaminase / 5-aminovalerate transaminase: C7V42_21075.
L-Glutamate <=> L-Glutamyl-tRNA(Glu). tRNA(Glu) + L-Glutamate + ATP <=> L-Glutamyl-tRNA(Glu) + Diphosphate + AMP (R05578, EC 6.1.1.17). Catalysed by glutamyl-tRNA synthetase: C7V42_14610.
L-Glutamyl-tRNA(Glu) <=> (S)-4-Amino-5-oxopentanoate. L-Glutamyl-tRNA(Glu) + NADPH + H+ <=> (S)-4-Amino-5-oxopentanoate + tRNA(Glu) + NADP+ (R04109, EC 1.2.1.70). Catalysed by glutamyl-tRNA reductase: C7V42_05110.
